Lipopolysaccharide biosynthesis in Sutterella wadsworthensis
Subsystem of 40545.0 (lanl/friendlyNets), a genome-scale metabolic model of Sutterella wadsworthensis. It holds 19 reactions and 20 genes.
The model file names no subsystems; reactions are grouped by the subsystem or pathway that their identifiers have in BiGG, VMH, KEGG or MetaCyc, so a group may be only a fragment of its pathway.

1. phosphoenolpyruvate:D-arabinose-5-phosphate C-(1-carboxyvinyl)transferase (phosphate-hydrolysing, 2-carboxy-2-oxoethyl-forming), EC 2.5.1.55, 4.1.2.16
   H2O + Phosphoenolpyruvate + D-Arabinose5-phosphate -> 3-Deoxy-D-manno-octulosonate8-phosphate + Phosphate  (cytosol)
   Genes: QQS90136.1

2. 3-Deoxy-D-manno-octulosonate-8-phosphate 8-phosphohydrolase, EC 3.1.3.45
   H2O + 3-Deoxy-D-manno-octulosonate8-phosphate -> KDO + Phosphate  (cytosol)
   Genes: QQS89663.1

3. CTP:3-deoxy-D-manno-octulosonate cytidylyltransferase, EC 2.7.7.38
   CTP + KDO -> CMP-KDO + PPi + H+  (cytosol)
   Genes: QQS89109.1

4. CMP-3-deoxy-D-manno-oct-2-ulosonate:(KDO)-lipid IVA 3-deoxy-D-manno-oct-2-ulosonate transferase, EC 2.4.99.13
   KDO-lipid IV(A) + CMP-KDO <-> CMP + H+ + kdo2-lipid iva  (cytosol)
   Genes: QQS89703.1

5. Endotoxin Synthesis (lauroyl transferase), EC 2.3.1.-, 2.3.1.241
   kdo2-lipid iva + Dodecanoyl-ACP -> Lauroyl-KDO2-lipid IV(A) + ACP  (cytosol)
   Genes: QQS91034.1 or QQS89617.1

6. Endotoxin Synthesis (myristoyl transferase), EC 2.3.1.-
   Lauroyl-KDO2-lipid IV(A) + Myristoyl-ACP -> kdo2-lipid a + ACP  (cytosol)

7. CMP-3-deoxy-D-manno-oct-2-ulosonate:lipid IVA 3-deoxy-D-manno-oct-2-ulosonate transferase, EC 2.4.99.12
   CMP-KDO + Lipid IV(A) <-> CMP + H+ + KDO-lipid IV(A)  (cytosol)
   Genes: QQS89703.1

8. D-glycero-beta-D-manno-heptose-7-phosphate aldose-ketose-isomerase, EC 5.3.1.28
   Sedoheptulose7-phosphate <-> D-Glycero-D-manno-heptose7-phosphate  (cytosol)
   Genes: QQS89848.1

9. ATP:D-glycero-beta-D-manno-heptose 7-phosphate 1-phosphotransferase, EC 2.7.1.167
   D-Glycero-D-manno-heptose7-phosphate + ATP -> D-Glycero-D-manno-heptose1-7-bisphosphate + ADP + H+  (cytosol)
   Genes: QQS89699.1 or QQS89696.1 or QQS89699.1 or QQS89696.1

10. D-glycero-beta-D-manno-heptose 1,7-bisphosphate 7-phosphohydrolase, EC 3.1.3.82
   H2O + D-Glycero-D-manno-heptose1-7-bisphosphate -> D-Glycero-D-manno-heptose1-phosphate + Phosphate  (cytosol)
   Genes: QQS89697.1

11. ATP:D-glycero-beta-D-manno-heptose 1-phosphate adenylyltransferase, EC 2.7.7.70
   ATP + D-Glycero-D-manno-heptose1-phosphate -> ADP-D-glycero-D-manno-heptose + PPi  (cytosol)
   Genes: QQS89699.1 or QQS89696.1 or QQS89699.1 or QQS89696.1

12. ADP-D-glycero-D-manno-heptose 6-epimerase, EC 5.1.3.20
   ADP-D-glycero-D-manno-heptose <-> ADP-L-glycero-D-manno-heptose  (cytosol)
   Genes: QQS89698.1

13. (R)-3-Hydroxytetradecanoly-[acyl-carrier-protein]:UDP-N-acetyl-glucosamine 3-O-(3-hydroxytetradecanoyl)transferase, EC 2.3.1.129
   UDP-N-acetylglucosamine + H+ + HMA -> UDP-3-O-(beta-hydroxymyristoyl)-N-acetylglucosamine + ACP  (cytosol)
   Genes: QQS90037.1 or QQS88766.1 or QQS88767.1 or QQS88892.1

14. UDP-3-O-[(3R)-3-hydroxymyristoyl]-N-acetylglucosamine amidohydrolase, EC 3.5.1.108
   UDP-3-O-(beta-hydroxymyristoyl)-N-acetylglucosamine + H2O <-> Acetate + UDP-3-O-(beta-hydroxymyristoyl)-D-glucosamine  (cytosol)
   Genes: QQS89336.1

15. (3R)-3-hydroxymyristoyl-[acyl-carrier protein]:UDP-3-O-[(3R)-3-hydroxymyristoyl]-alpha-D-glucosamine N-acetyltransferase, EC 2.3.1.191
   UDP-3-O-(beta-hydroxymyristoyl)-D-glucosamine + HMA -> UDP-2,3-bis(3-hydroxytetradecanoyl)glucosamine + ACP  (cytosol)
   Genes: QQS88894.1

16. UDP-2,3-bis(3-hydroxytetradecanoyl)glucosamine:2,3-bis-(3-hydroxytetradecanoyl)-alpha-D-glucosaminyl-1-phosphate 2,3-bis(3-hydroxytetradecanoyl)-glucosaminyltransferase, EC 2.4.1.182
   UDP-2,3-bis(3-hydroxytetradecanoyl)glucosamine + Lipid X <-> UDP + Lipid A disaccharide  (cytosol)
   Genes: QQS88891.1

17. ATP:2,3,2',3'-tetrakis(3-hydroxytetradecanoyl)-D-glucosaminyl-beta-D-1,6-glucosaminyl-alpha-phosphate 4-O'-phosphotransferase, EC 2.7.1.130
   Lipid A disaccharide + ATP -> Lipid IV(A) + ADP + H+  (cytosol)
   Genes: QQS89107.1

18. UDP-2,3-bis[(3R)-3-hydroxymyristoyl]-alpha-D-glucosamine 2,3-bis[(3R)-3-hydroxymyristoyl]-beta-D-glucosaminyl 1-phosphate phosphohydrolase, EC 3.6.1.54
   H2O + UDP-2,3-bis(3-hydroxytetradecanoyl)glucosamine -> 2 H+ + UMP + Lipid X  (cytosol)
   Genes: QQS90379.1

19. D-glycero-alpha-D-manno-heptose 7-phosphate aldose-ketose-isomerase, EC 5.3.1.28
   Sedoheptulose7-phosphate <-> (5R)-5-[(1R)-1-hydroxy-2-(phosphonatooxy)ethyl]-alpha-D-lyxopyranose  (cytosol)
   Genes: QQS89848.1

Genes: QQS89107.1, QQS90136.1, QQS89699.1, QQS89696.1, QQS89663.1, QQS89697.1, QQS88891.1, QQS88894.1, QQS89848.1, QQS89336.1, QQS89109.1, QQS91034.1, QQS89617.1, QQS89703.1, QQS90037.1, QQS88766.1, QQS88767.1, QQS88892.1, QQS90379.1, QQS89698.1